Organism: Clostridium saccharolyticum
Category: Metabolite Pathway / Metabolic
Propagated by homology from SMP0002076

Summary
Most bacteria, including Escherichia coli, are composed of murein which protects and stabilizes the cell wall. Over half of the murein is broken down by Escherichia coli and recycled for the next generation. The main muropeptide is GlcNAc-anhydro-N-acetylmuramic acid (anhMurNAc)-l-Ala-γ-d-Glu-meso-Dap-d-Ala which enters the cytoplasm by AmpG protein. The peptide is then released from the muropeptide. 1,6-Anhydro-N-acetylmuramic acid (anhMurNAc) is recycled by its conversion to N-acetylglucosamine-phosphate (GlcNAc-P). The sugar is phosphorylated by anhydro-N-acetylmuramic acid kinase (AnmK) to produce MurNAc-P. Etherase cleaves MurNAc-P to produce N-acetyl-D-glucosamine 6-phosphate. The product can undergo further degradation or be recycled into peptidoglycan monomers. The pathway's final product is a peptidoglycan biosynthesis precursor, UDP-N-acetyl-α-D-muramate. The enzyme muropeptide ligase (mpl), attaches the recovered Ala-Glu-DAP tripeptide to the precursor UDP-N-acetyl-α-D-muramate to return to the peptide to the peptidoglycan biosynthetic pathway to synthesize the cell wall.

Pathway: 1,6-Anhydro-N-acetylmuramic Acid Recycling (SMP0679461)